E. coli iJR904 (bioasp/meneco-pp): Reactions with no subsystem
Organism: an organism or community that the file does not name
14 reactions.

1. ALDD19x
   H2O + NAD+ + Phenylacetaldehyde => 2 H+ + Phenylacetic acid + NADH  (cytosol)

2. DsbC:glutathione thiotransferase
   Protein disulfide isomerase II (oxidized) + 2 Reduced glutathione => Oxidized glutathione + Protein disulfide isomerase II (reduced)  (periplasm)

3. DsbD reductase
   Fused thiol:disulfide interchange protein (oxidized) + Reduced thioredoxin => Fused thiol:disulfide interchange protein (reduced) + Oxidized thioredoxin  (cytosol)

4. DsbG:glutathione thiotransferase
   Periplasmic disulfide isomerase/thiol-disulphide oxidase (oxidized) + 2 Reduced glutathione => Oxidized glutathione + Periplasmic disulfide isomerase/thiol-disulphide oxidase (reduced)  (periplasm)

5. Flavodoxin reductase (NADPH), EC 1.19.1.1, 1.19.1.
   Flavodoxin (oxidized) - obsolete + H+ + NADPH => NADP+ + Flavodoxin (reduced) - obsolete  (cytosol)

6. Glutaredoxin reductase, EC 1.8.4.2
   Glutaredoxin (oxidized) + 2 Reduced glutathione => Glutaredoxin (reduced) + Oxidized glutathione  (cytosol)

7. KAT3
   3-Oxooctanoyl-CoA + CoA => Hexanoyl-CoA (n-C6:0CoA) + Acetyl-CoA  (cytosol)

8. KAT5
   3-Oxododecanoyl-CoA + CoA => Decanoyl-CoA (n-C10:0CoA) + Acetyl-CoA  (cytosol)

9. KAT6
   3-Oxotetradecanoyl-CoA + CoA => Dodecanoyl-CoA (n-C12:0CoA) + Acetyl-CoA  (cytosol)

10. KAT7
   3-Oxohexadecanoyl-CoA + CoA => Tetradecanoyl-CoA (n-C14:0CoA) + Acetyl-CoA  (cytosol)

11. KAT8
   3oodcoa + CoA => Palmitoyl-CoA (n-C16:0CoA) + Acetyl-CoA  (cytosol)

12. ODECOAI
   Octadecenoyl-CoA (n-C18:1CoA) => Trans-Octadec-2-enoyl-CoA  (cytosol)

13. Phosphonate hydrogenase (periplasm)
   H2O + Phosphonate => Hydrogen + Phosphate  (periplasm)

14. Superoxide dismutase, EC 1.15.1.1
   2 H+ + 2 Superoxide anion => Hydrogen peroxide + O2  (periplasm)